Valine, leucine and isoleucine degradation in Xylella fastidiosa
Subsystem of KBase model GCF_001456315.1, a genome-scale metabolic model of Xylella fastidiosa. It holds 6 reactions and 2 genes.
The model file names no subsystems; reactions are grouped by the subsystem or pathway that their identifiers have in BiGG, VMH, KEGG or MetaCyc, so a group may be only a fragment of its pathway.

1. 2-methylpropanoyl-CoA:enzyme N6-(dihydrolipoyl)lysine S-(2-methylpropanoyl)transferase, EC 2.3.1.168
   Dihydrolipoamide + Isobutyryl-CoA ⇌ CoA + S-(2-Methylpropionyl)-dihydrolipoamide  (cytosol)
   Genes: XFHB_RS11010

2. L-Isoleucine:2-oxoglutarate aminotransferase, EC 2.6.1.42
   2-Oxoglutarate + L-Isoleucine ⇌ L-Glutamate + 3MOP  (cytosol)
   Genes: XFHB_RS05740

3. L-Valine:2-oxoglutarate aminotransferase, EC 2.6.1.42, 2.6.1.6
   2-Oxoglutarate + L-Valine ⇌ L-Glutamate + 3-Methyl-2-oxobutanoate  (cytosol)
   Genes: XFHB_RS05740

4. L-Leucine:2-oxoglutarate aminotransferase, EC 2.6.1.42, 2.6.1.6, 2.6.1.67
   2-Oxoglutarate + L-Leucine ⇌ L-Glutamate + 4MOP  (cytosol)
   Genes: XFHB_RS05740

5. 3-methylbutanoyl-CoA:enzyme N6-(dihydrolipoyl)lysine S-(3-methylbutanoyl)transferase, EC 2.3.1.168
   Dihydrolipoamide + Isovaleryl-CoA ⇌ CoA + S-(3-Methylbutanoyl)-dihydrolipoamide-E  (cytosol)
   Genes: XFHB_RS11010

6. (S)-2-methylbutanoyl-CoA:enzyme N6-(dihydrolipoyl)lysine S-(2-methylbutanoyl)transferase, EC 2.3.1.168
   Dihydrolipoamide + 2-Methylbutyryl-CoA ⇌ CoA + S-(2-Methylbutanoyl)-dihydrolipoamide-E  (cytosol)
   Genes: XFHB_RS11010

Genes: XFHB_RS11010, XFHB_RS05740